A KEGG organism pathway
Organism: Bifidobacterium dentium JCM 1195 = DSM 20436 (Prokaryotes > Bacteria > Actinomycetota > Bifidobacterium)
Derived from the reference map by orthology, which does not show that the pathway is active here.

[Reaction sequence 1]
1. Pantothenate => D-4'-Phosphopantothenate. ATP + Pantothenate <=> ADP + D-4'-Phosphopantothenate (R03018, EC 2.7.1.33). Catalysed by type III pantothenate kinase: BBDE_0634.
2. D-4'-Phosphopantothenate => (R)-4'-Phosphopantothenoyl-L-cysteine. CTP + D-4'-Phosphopantothenate + L-Cysteine <=> CMP + Diphosphate + (R)-4'-Phosphopantothenoyl-L-cysteine (R04231, EC 6.3.2.5). Catalysed by phosphopantothenoylcysteine decarboxylase / phosphopantothenate---cysteine ligase: BBDE_0635.
3. (R)-4'-Phosphopantothenoyl-L-cysteine => Pantetheine 4'-phosphate. (R)-4'-Phosphopantothenoyl-L-cysteine <=> Pantetheine 4'-phosphate + CO2 (R03269, EC 4.1.1.36). Catalysed by phosphopantothenoylcysteine decarboxylase / phosphopantothenate---cysteine ligase: BBDE_0635.
4. Pantetheine 4'-phosphate <=> Dephospho-CoA. ATP + Pantetheine 4'-phosphate <=> Diphosphate + Dephospho-CoA (R03035, EC 2.7.7.3). Catalysed by pantetheine-phosphate adenylyltransferase: BBDE_0310.
5. Dephospho-CoA => CoA. ATP + Dephospho-CoA <=> ADP + CoA (R00130, EC 2.7.1.24). Catalysed by dephospho-CoA kinase: BBDE_0861.

[Further reactions]
- 2-Dehydropantoate <=> (R)-Pantoate. (R)-Pantoate + NADP+ <=> 2-Dehydropantoate + NADPH + H+ (R02472, EC 1.1.1.169). Catalysed by 2-dehydropantoate 2-reductase: BBDE_0661.
- L-Valine <=> 3-Methyl-2-oxobutanoic acid. L-Valine + 2-Oxoglutarate <=> 3-Methyl-2-oxobutanoic acid + L-Glutamate (R01214, EC 2.6.1.42). Catalysed by branched-chain amino acid aminotransferase: BBDE_1027.
- CoA + Apo-[acyl-carrier protein] => Acyl-carrier protein + Adenosine 3',5'-bisphosphate. CoA + Apo-[acyl-carrier protein] <=> Adenosine 3',5'-bisphosphate + Acyl-carrier protein (R01625, EC 2.7.8.7). Catalysed by holo-[acyl-carrier protein] synthase: BBDE_0345.
- Pyruvate => (S)-2-Acetolactate. (S)-2-Acetolactate + CO2 <=> 2 Pyruvate (R00226, EC 2.2.1.6). Catalysed by acetolactate synthase I/II/III large subunit: BBDE_2133, BBDE_0305; acetolactate synthase I/III small subunit: BBDE_0304.
- (S)-2-Acetolactate => (R)-2,3-Dihydroxy-3-methylbutanoate. (R)-2,3-Dihydroxy-3-methylbutanoate + NADP+ <=> (S)-2-Acetolactate + NADPH + H+ (R04439, EC 1.1.1.86). Catalysed by ketol-acid reductoisomerase: BBDE_0108, BBDE_0109.
- (R)-2,3-Dihydroxy-3-methylbutanoate => 3-Methyl-2-oxobutanoic acid. (R)-2,3-Dihydroxy-3-methylbutanoate <=> 3-Methyl-2-oxobutanoic acid + H2O (R04441, EC 4.2.1.9). Catalysed by dihydroxy-acid dehydratase: BBDE_0712.
- Pantetheine => Pantetheine 4'-phosphate. ATP + Pantetheine <=> ADP + Pantetheine 4'-phosphate (R02971, EC 2.7.1.33). Catalysed by type III pantothenate kinase: BBDE_0634.
- N-((R)-Pantothenoyl)-L-cysteine => (R)-4'-Phosphopantothenoyl-L-cysteine. ATP + N-((R)-Pantothenoyl)-L-cysteine <=> ADP + (R)-4'-Phosphopantothenoyl-L-cysteine (R04391, EC 2.7.1.33). Catalysed by type III pantothenate kinase: BBDE_0634.

Name of this pathway: Pantothenate and CoA biosynthesis - Bifidobacterium dentium JCM 1195 = DSM 20436
KEGG pathway bdn00770
Class: Metabolism > Metabolism of cofactors and vitamins

[Modules complete in this genome]
- Valine/isoleucine biosynthesis, pyruvate => valine / 2-oxobutanoate => isoleucine (M00019)
- Coenzyme A biosynthesis, pantothenate => CoA (M00120)
